One subsystem of 2702.473 (emmamglass/bacterialvaginosis_interactions), a genome-scale metabolic model of Gardnerella vaginalis: 11 reactions and 11 genes.
The model file names no subsystems; reactions are grouped by the subsystem or pathway that their identifiers have in BiGG, VMH, KEGG or MetaCyc, so a group may be only a fragment of its pathway.
Gene identifiers with a prefix, such as dor:Desor_2793, appear to be sequence matches in KEGG and can belong to other species.

- 4 L-Glutamine + Adenosyl cobyrinate diamide + 4 H2O + 4 ATP <-> Adenosylcobyric acid + 4 Phosphate + 4 L-Glutamate + 4 ADP + 4 H+ in the cytosol. adenosylcobyric acid synthase (glutamine-hydrolysing) (EC 6.3.5.10), encoded by dor:Desor_2793.
- Mg + Protoporphyrin + H2O + ATP <-> Mg-protoporphyrin IX + ADP + Phosphate + 3 H+ in the cytosol. Magnesium-protoporphyrin IX chelatase (EC 6.6.1.1), encoded by mka:MK0192 or ssan:NX02_18490.
- S-Adenosyl-L-methionine + Cobalt-precorrin 5B <-> S-Adenosyl-homocysteine + Cobalt-precorrin 6 + H+ in the cytosol. S-Adenosyl-L-Methionine:Cobalt-Precorrin-5B (C1)-Methyltransferase (EC 2.1.1.195), encoded by pth:PTH_0951 or fpra:CG447_11805.
- UroporphyrinogenIII + 2 S-Adenosyl-L-methionine <-> 2 S-Adenosyl-homocysteine + H+ + Precorrin 2 in the cytosol. Uroporphyrinogen Methyltransferase (EC 2.1.1.107), encoded by tmb:Thimo_2640.
- Precorrin 2 + NAD <-> NADH + 2 H+ + Sirohydrochlorin in the cytosol. S-Adenosyl-L-methionine:uroporphyrin-III C-methyltransferase (EC 1.3.1.76), encoded by tmb:Thimo_2640.
- Co2+ + Sirohydrochlorin <-> Cobalt-precorrin 2 + 2 H+ in the cytosol. Anaerobic Cobalt Chelatase (EC 4.99.1.3), encoded by kal:KALB_1452.
- Fe2+ + Sirohydrochlorin <-> Siroheme + 2 H+ in the cytosol. Sirohydrochlorin Ferrochelatase (EC 4.99.1.4), encoded by tmb:Thimo_2640.
- L-Glutamate1-semialdehyde <-> 5-Aminolevulinate in the cytosol. (S)-4-Amino-5-oxopentanoate 4,5-aminomutase (EC 5.4.3.8), encoded by ckp:ckrop_1905.
- Dimethylbenzimidazole + Nicotinate ribonucleotide <-> H+ + Niacin + alpha-Ribazole 5'-phosphate in the cytosol. CobT (EC 2.4.2.21), encoded by bpsa:BBU_1201.
- alpha-Ribazole 5'-phosphate + H2O -> alpha-Ribazole + Phosphate in the cytosol. alpha-ribazole 5-phosphate phosphatase (EC 3.1.3.73), encoded by cjk:jk0669.
- CoproporphyrinogenIII + 2 S-Adenosyl-L-methionine <-> ProtoporphyrinogenIX + 2 5'-Deoxyadenosine + 2 CO2 + 2 L-Methionine in the cytosol. Coproporphyrinogen-Iii:S-Adenosyl-L-Methionine Oxidoreductase(Decarboxylating) (EC 1.3.98.3, 1.3.99.22), encoded by dfo:Dform_00671.

Genes: dor:Desor_2793, mka:MK0192, ssan:NX02_18490, pth:PTH_0951, fpra:CG447_11805, kal:KALB_1452, cjk:jk0669, ckp:ckrop_1905, tmb:Thimo_2640, bpsa:BBU_1201, dfo:Dform_00671

Subsystem: Porphyrin and chlorophyll metabolism